One subsystem of 1218173.9 (emmamglass/ProbioticsAndWomensHealth), a genome-scale metabolic model of Alkalihalobacillus alcalophilus ATCC 27647 = CGMCC 1.3604: 4 reactions and 5 genes.
The model file names no subsystems; reactions are grouped by the subsystem or pathway that their identifiers have in BiGG, VMH, KEGG or MetaCyc, so a group may be only a fragment of its pathway.
Identifiers like hht:F506_08165 are KEGG genes, often of other species, which seem to stand in for this genome's matching genes.

reaction | equation | compartment | EC | gene rule | PMID
D-Glutamine amidohydrolase | D-Glutamine + H2O → D-Glutamate + NH3 | cytosol | 3.5.1.2, 3.5.1.35, 3.5.1.38 | hht:F506_08165 or bpf:BpOF4_00955 | -
UDP-N-acetylmuramoyl-L-alanine:D-glutamate ligase(ADP-forming) | UDP-N-acetylmuramoyl-L-alanine + ATP + D-Glutamate → UDP-N-acetylmuramoyl-L-alanyl-D-glutamate + ADP + Phosphate + H+ | cytosol | 6.3.2.9 | bpf:BpOF4_00685 | -
Glutamate Racemase | L-Glutamate ⇌ D-Glutamate | cytosol | 5.1.1.3 | bkw:BkAM31D_18345 | -
UDP-N-acetylmuramate:L-alanine ligase (ADP-forming) | UDP-MurNAc + ATP + L-Alanine → UDP-N-acetylmuramoyl-L-alanine + ADP + Phosphate + H+ | cytosol | 6.3.2.8 | bkw:BkAM31D_18980 | -

Subsystem: D-Glutamine and D-glutamate metabolism